One subsystem of Tepidimicrobiaceae_MAG_05_testmultiplegenomes (TheMEMOLab/SalmonMicrobialGenomeAtlas_SMGA), a genome-scale metabolic model of an organism or community that the file does not name: 112 reactions and 65 genes.
The model file names no subsystems; reactions are grouped by the subsystem or pathway that their identifiers have in BiGG, VMH, KEGG or MetaCyc, so a group may be only a fragment of its pathway.

1. phosphate transporting ATPase, EC 3.6.3.27, 3.A.1.7.-, 7.3.2.1
   ATP [cytosol] + H2O [cytosol] + Phosphate [extracellular space] → H+ [cytosol] + ADP [cytosol] + 2 Phosphate [cytosol]
   Genes: Tepidimicrobiaceae_MAG_05__testmultiplegenomes.RAST.CDS.817 or Tepidimicrobiaceae_MAG_05__testmultiplegenomes.RAST.CDS.818 or Tepidimicrobiaceae_MAG_05__testmultiplegenomes.RAST.CDS.820 or (Tepidimicrobiaceae_MAG_05__testmultiplegenomes.RAST.CDS.742 or Tepidimicrobiaceae_MAG_05__testmultiplegenomes.RAST.CDS.838 or Tepidimicrobiaceae_MAG_05__testmultiplegenomes.RAST.CDS.741) or Tepidimicrobiaceae_MAG_05__testmultiplegenomes.RAST.CDS.819

2. Heme transport via ABC system
   ATP [cytosol] + H2O [cytosol] + Protoheme [extracellular space] ⇌ H+ [cytosol] + ADP [cytosol] + Phosphate [cytosol] + Protoheme [cytosol]
   Genes: unknown gene

3. ABC type manganese permease complex, EC 3.6.3.35, 3.A.1.15.-, 7.2.2.c
   ATP [cytosol] + H2O [cytosol] + Manganese [extracellular space] → H+ [cytosol] + ADP [cytosol] + Phosphate [cytosol] + Manganese [cytosol]
   Genes: Tepidimicrobiaceae_MAG_05__testmultiplegenomes.RAST.CDS.165 and Tepidimicrobiaceae_MAG_05__testmultiplegenomes.RAST.CDS.167 and Tepidimicrobiaceae_MAG_05__testmultiplegenomes.RAST.CDS.166 and Tepidimicrobiaceae_MAG_05__testmultiplegenomes.RAST.CDS.168

4. zinc transport via ABC system, EC 3.A.1.15.-, 7.2.2.s
   ATP [cytosol] + H2O [cytosol] + Zinc [extracellular space] → H+ [cytosol] + ADP [cytosol] + Phosphate [cytosol] + Zinc [cytosol]
   Genes: Tepidimicrobiaceae_MAG_05__testmultiplegenomes.RAST.CDS.85 or (Tepidimicrobiaceae_MAG_05__testmultiplegenomes.RAST.CDS.84 and Tepidimicrobiaceae_MAG_05__testmultiplegenomes.RAST.CDS.83)

5. nonpolar amino acid transporting ATPase, EC 3.6.3.22
   ATP [cytosol] + H2O [cytosol] + L-Leucine [extracellular space] → H+ [cytosol] + ADP [cytosol] + Phosphate [cytosol] + L-Leucine [cytosol]
   Genes: Tepidimicrobiaceae_MAG_05__testmultiplegenomes.RAST.CDS.1335

6. TRANS RXNBWI 115637cemaizeexpLEU
   H+ [extracellular space] + L-Leucine [extracellular space] ⇌ H+ [cytosol] + L-Leucine [cytosol]
   Genes: unknown gene

7. putrescine transport via ABC system, EC 3.6.3.31
   ATP [cytosol] + H2O [cytosol] + Putrescine [extracellular space] → H+ [cytosol] + ADP [cytosol] + Phosphate [cytosol] + Putrescine [cytosol]
   Genes: Tepidimicrobiaceae_MAG_05__testmultiplegenomes.RAST.CDS.90 or Tepidimicrobiaceae_MAG_05__testmultiplegenomes.RAST.CDS.91 or Tepidimicrobiaceae_MAG_05__testmultiplegenomes.RAST.CDS.88 or Tepidimicrobiaceae_MAG_05__testmultiplegenomes.RAST.CDS.89

8. Transport of putrescine extracellular
   H+ [extracellular space] + Putrescine [extracellular space] ⇌ H+ [cytosol] + Putrescine [cytosol]
   Genes: unknown gene

9. nonpolar amino acid transporting ATPase, EC 3.6.3.22
   ATP [cytosol] + H2O [cytosol] + L-Valine [extracellular space] → H+ [cytosol] + ADP [cytosol] + Phosphate [cytosol] + L-Valine [cytosol]
   Genes: Tepidimicrobiaceae_MAG_05__testmultiplegenomes.RAST.CDS.1335

10. TRANS RXNBWI 115637cemaizeexpVAL
   H+ [extracellular space] + L-Valine [extracellular space] ⇌ H+ [cytosol] + L-Valine [cytosol]
   Genes: unknown gene

11. nickel transport via ABC system, EC 3.6.3.24, 7.2.2.i
   ATP [cytosol] + H2O [cytosol] + Nickel [extracellular space] → H+ [cytosol] + ADP [cytosol] + Phosphate [cytosol] + Nickel [cytosol]
   Genes: Tepidimicrobiaceae_MAG_05__testmultiplegenomes.RAST.CDS.211

12. nonpolar amino acid transporting ATPase, EC 3.6.3.22
   ATP [cytosol] + H2O [cytosol] + L-Isoleucine [extracellular space] → H+ [cytosol] + ADP [cytosol] + Phosphate [cytosol] + L-Isoleucine [cytosol]
   Genes: Tepidimicrobiaceae_MAG_05__testmultiplegenomes.RAST.CDS.1335

13. TRANS RXNBWI 115637cemaizeexpILE
   H+ [extracellular space] + L-Isoleucine [extracellular space] ⇌ H+ [cytosol] + L-Isoleucine [cytosol]
   Genes: unknown gene

14. D methionine transport via ABC system, EC 7.4.2.j
   ATP [cytosol] + H2O [cytosol] + D-Methionine [extracellular space] → H+ [cytosol] + ADP [cytosol] + Phosphate [cytosol] + D-Methionine [cytosol]
   Genes: Tepidimicrobiaceae_MAG_05__testmultiplegenomes.RAST.CDS.2030 and Tepidimicrobiaceae_MAG_05__testmultiplegenomes.RAST.CDS.2029

15. Vitamin ABC transport
   ATP [cytosol] + H2O [cytosol] + cbl3 [extracellular space] → H+ [cytosol] + ADP [cytosol] + Phosphate [cytosol] + cbl3 [cytosol]
   Genes: Tepidimicrobiaceae_MAG_05__testmultiplegenomes.RAST.CDS.470 or Tepidimicrobiaceae_MAG_05__testmultiplegenomes.RAST.CDS.469

16. ATP phosphohydrolase ferric ion transporting, EC 3.6.3.30, 7.2.2.e
   ATP [cytosol] + H2O [cytosol] + Iron (Fe3+) [extracellular space] → H+ [cytosol] + ADP [cytosol] + Phosphate [cytosol] + Iron (Fe3+) [cytosol]
   Genes: unknown gene

17. Uracil permease, EC 2.A.40.-.-
   H+ [extracellular space] + Uracil [extracellular space] ⇌ H+ [cytosol] + Uracil [cytosol]
   Genes: Tepidimicrobiaceae_MAG_05__testmultiplegenomes.RAST.CDS.1878

18. TRANS RXN 206ce, EC 2.A.40.-.-
   H+ [extracellular space] + Xanthine [extracellular space] ⇌ H+ [cytosol] + Xanthine [cytosol]
   Genes: Tepidimicrobiaceae_MAG_05__testmultiplegenomes.RAST.CDS.1673

19. TRANS RXNBWI 115525cemaizeexpNA plus
   2 H+ [cytosol] + Sodium [extracellular space] ⇌ 2 H+ [extracellular space] + Sodium [cytosol]
   Genes: (Tepidimicrobiaceae_MAG_05__testmultiplegenomes.RAST.CDS.846 and (Tepidimicrobiaceae_MAG_05__testmultiplegenomes.RAST.CDS.547 or Tepidimicrobiaceae_MAG_05__testmultiplegenomes.RAST.CDS.386)) or Tepidimicrobiaceae_MAG_05__testmultiplegenomes.RAST.CDS.846 or Tepidimicrobiaceae_MAG_05__testmultiplegenomes.RAST.CDS.1154 or (Tepidimicrobiaceae_MAG_05__testmultiplegenomes.RAST.CDS.467 or Tepidimicrobiaceae_MAG_05__testmultiplegenomes.RAST.CDS.1291) or Tepidimicrobiaceae_MAG_05__testmultiplegenomes.RAST.CDS.2147

20. TRANS RXNBWI 115637cemaizeexpL ASPARTATE
   L-Aspartate [extracellular space] + H+ [extracellular space] ⇌ H+ [cytosol] + L-Aspartate [cytosol]
   Genes: Tepidimicrobiaceae_MAG_05__testmultiplegenomes.RAST.CDS.574

21. nonpolar amino acid transporting ATPase, EC 3.6.3.22
   ATP [cytosol] + H2O [cytosol] + L-Methionine [extracellular space] → H+ [cytosol] + ADP [cytosol] + Phosphate [cytosol] + L-Methionine [cytosol]
   Genes: (Tepidimicrobiaceae_MAG_05__testmultiplegenomes.RAST.CDS.2029 and Tepidimicrobiaceae_MAG_05__testmultiplegenomes.RAST.CDS.2030) or Tepidimicrobiaceae_MAG_05__testmultiplegenomes.RAST.CDS.2031

22. TRANS RXNBWI 115637cemaizeexpMET
   H+ [extracellular space] + L-Methionine [extracellular space] ⇌ H+ [cytosol] + L-Methionine [cytosol]
   Genes: unknown gene

23. Biotin ABC transporter
   ATP [cytosol] + H2O [cytosol] + Biotin [extracellular space] → H+ [cytosol] + ADP [cytosol] + Phosphate [cytosol] + Biotin [cytosol]
   Genes: Tepidimicrobiaceae_MAG_05__testmultiplegenomes.RAST.CDS.840

24. Biotin uptake
   Biotin [extracellular space] + H+ [extracellular space] ⇌ H+ [cytosol] + Biotin [cytosol]
   Genes: unknown gene

25. D glucose transport via PEP Pyr PTS
   D-Glucose [extracellular space] + Phosphoenolpyruvate [cytosol] → Pyruvate [cytosol] + D-Glucose 6-phosphate [cytosol]
   Genes: Tepidimicrobiaceae_MAG_05__testmultiplegenomes.RAST.CDS.1821

26. folate transport via proton simport
   Folate [extracellular space] + H+ [extracellular space] ⇌ H+ [cytosol] + Folate [cytosol]
   Genes: unknown gene

27. TRANS RXNBWI 115637cemaizeexpHIS
   H+ [extracellular space] + L-Histidine [extracellular space] ⇌ H+ [cytosol] + L-Histidine [cytosol]
   Genes: unknown gene

28. TRANS RXNBWI 115637cemaizeexpTHR
   H+ [extracellular space] + L-Threonine [extracellular space] ⇌ H+ [cytosol] + L-Threonine [cytosol]
   Genes: unknown gene

29. TRANS RXNBWI 115637cemaizeexpTYR, EC 2.A.3.1.-
   H+ [extracellular space] + L-Tyrosine [extracellular space] ⇌ H+ [cytosol] + L-Tyrosine [cytosol]
   Genes: unknown gene

30. TRANS RXNBWI 115637cemaizeexpARG
   L-Arginine [extracellular space] + H+ [extracellular space] ⇌ H+ [cytosol] + L-Arginine [cytosol]
   Genes: unknown gene

31. arginineornithine antiporter periplasm
   L-Arginine [extracellular space] + Ornithine [cytosol] ⇌ Ornithine [extracellular space] + L-Arginine [cytosol]
   Genes: Tepidimicrobiaceae_MAG_05__testmultiplegenomes.RAST.CDS.2153 or Tepidimicrobiaceae_MAG_05__testmultiplegenomes.RAST.CDS.728

32. L lysine transport out via proton antiport reversible
   H+ [extracellular space] + L-Lysine [cytosol] ⇌ H+ [cytosol] + L-Lysine [extracellular space]
   Genes: Tepidimicrobiaceae_MAG_05__testmultiplegenomes.RAST.CDS.2024

33. TRANS RXNBWI 115637cemaizeexpPHE, EC 2.A.3.1.-
   H+ [extracellular space] + L-Phenylalanine [extracellular space] ⇌ H+ [cytosol] + L-Phenylalanine [cytosol]
   Genes: unknown gene

34. TRANS RXNBWI 115637cemaizeexpSER, EC 2.A.42.-.-
   H+ [extracellular space] + L-Serine [extracellular space] ⇌ H+ [cytosol] + L-Serine [cytosol]
   Genes: unknown gene

35. Pantothenate reversible transport via proton symport
   H+ [extracellular space] + pnto_R [extracellular space] ⇌ H+ [cytosol] + pnto_R [cytosol]
   Genes: unknown gene

36. Nicotinate transport Plasma membrane
   Nicotinate [extracellular space] ⇌ Nicotinate [cytosol]
   Genes: unknown gene

37. phosphate transport inout via three Na plus symporter, EC 2.A.58.-.-
   3 Sodium [extracellular space] + Phosphate [extracellular space] → Phosphate [cytosol] + 3 Sodium [cytosol]
   Genes: Tepidimicrobiaceae_MAG_05__testmultiplegenomes.RAST.CDS.1380

38. TRANS RXNBWI 115401cemaizeexpOH
   H2O [extracellular space] ⇌ H2O [cytosol]
   Genes: unknown gene

39. CO2 transporter via diffusion
   CO2 [extracellular space] ⇌ CO2 [cytosol]
   Genes: unknown gene

40. TRANS RXNAVI 26568ce
   O2 [extracellular space] → O2 [cytosol]
   Genes: unknown gene

41. TRANS RXNBWI 115637cemaizeexpL ALPHA ALANINE
   L-Alanine [extracellular space] + H+ [extracellular space] ⇌ H+ [cytosol] + L-Alanine [cytosol]
   Genes: unknown gene

42. arsenobetaine transport in via proton symport
   ARSENOBETAINE C5H11AsO2 [extracellular space] + H+ [extracellular space] ⇌ H+ [cytosol] + ARSENOBETAINE C5H11AsO2 [cytosol]
   Genes: Tepidimicrobiaceae_MAG_05__testmultiplegenomes.RAST.CDS.1730

43. TRANS RXNBWI 115637cemaizeexpASN
   L-Asparagine [extracellular space] + H+ [extracellular space] ⇌ H+ [cytosol] + L-Asparagine [cytosol]
   Genes: unknown gene

44. calcium transport inout via proton antiporter, EC 2.A.19.-.-
   H+ [cytosol] + Calcium [extracellular space] → H+ [extracellular space] + Calcium [cytosol]
   Genes: unknown gene

45. Cadmium translocating P type ATPase, EC 3.6.3.3, 3.6.3.46, 3.A.3.-.-
   ATP [cytosol] + H2O [cytosol] + Cadmium [cytosol] → H+ [cytosol] + ADP [cytosol] + Phosphate [cytosol] + Cadmium [extracellular space]
   Genes: Tepidimicrobiaceae_MAG_05__testmultiplegenomes.RAST.CDS.596

46. chromate transport out via proton antiport, EC 2.A.51.-.-
   H+ [extracellular space] + Chromate [cytosol] ⇌ H+ [cytosol] + Chromate [extracellular space]
   Genes: Tepidimicrobiaceae_MAG_05__testmultiplegenomes.RAST.CDS.1778 or Tepidimicrobiaceae_MAG_05__testmultiplegenomes.RAST.CDS.1779

47. oligopeptide transporting ATPase, EC 3.6.3.23, 3.A.1.5.-
   ATP [cytosol] + H2O [cytosol] + alaasp [extracellular space] → H+ [cytosol] + ADP [cytosol] + Phosphate [cytosol] + alaasp [cytosol]
   Genes: Tepidimicrobiaceae_MAG_05__testmultiplegenomes.RAST.CDS.1623 or Tepidimicrobiaceae_MAG_05__testmultiplegenomes.RAST.CDS.1339

48. Dipeptide transport via ABC system gly glu
   ATP [cytosol] + H2O [cytosol] + L glycinylglutamate [extracellular space] → H+ [cytosol] + ADP [cytosol] + Phosphate [cytosol] + L glycinylglutamate [cytosol]
   Genes: Tepidimicrobiaceae_MAG_05__testmultiplegenomes.RAST.CDS.1623 or Tepidimicrobiaceae_MAG_05__testmultiplegenomes.RAST.CDS.1339

49. oligopeptide transporting ATPase, EC 3.6.3.23, 3.A.1.5.-
   ATP [cytosol] + H2O [cytosol] + L Glycinylmethionine [extracellular space] → H+ [cytosol] + ADP [cytosol] + Phosphate [cytosol] + L Glycinylmethionine [cytosol]
   Genes: Tepidimicrobiaceae_MAG_05__testmultiplegenomes.RAST.CDS.1623 or Tepidimicrobiaceae_MAG_05__testmultiplegenomes.RAST.CDS.1339

50. Dipeptide transport via ABC system met ala
   ATP [cytosol] + H2O [cytosol] + metala [extracellular space] → H+ [cytosol] + ADP [cytosol] + Phosphate [cytosol] + metala [cytosol]
   Genes: Tepidimicrobiaceae_MAG_05__testmultiplegenomes.RAST.CDS.1623 or Tepidimicrobiaceae_MAG_05__testmultiplegenomes.RAST.CDS.1339

51. oligopeptide transporting ATPase, EC 3.6.3.23
   ATP [cytosol] + H2O [cytosol] + glyasp [extracellular space] → H+ [cytosol] + ADP [cytosol] + Phosphate [cytosol] + glyasp [cytosol]
   Genes: Tepidimicrobiaceae_MAG_05__testmultiplegenomes.RAST.CDS.1623 or Tepidimicrobiaceae_MAG_05__testmultiplegenomes.RAST.CDS.1339

52. Dipeptide transport via ABC system gly pro L
   ATP [cytosol] + H2O [cytosol] + Glycylproline [extracellular space] → H+ [cytosol] + ADP [cytosol] + Phosphate [cytosol] + Glycylproline [cytosol]
   Genes: Tepidimicrobiaceae_MAG_05__testmultiplegenomes.RAST.CDS.1623 or Tepidimicrobiaceae_MAG_05__testmultiplegenomes.RAST.CDS.1339

53. oligopeptide transporting ATPase, EC 3.6.3.23, 3.A.1.5.-
   ATP [cytosol] + H2O [cytosol] + Cys Gly [extracellular space] → H+ [cytosol] + ADP [cytosol] + Phosphate [cytosol] + Cys Gly [cytosol]
   Genes: Tepidimicrobiaceae_MAG_05__testmultiplegenomes.RAST.CDS.1623 or Tepidimicrobiaceae_MAG_05__testmultiplegenomes.RAST.CDS.1339

54. oligopeptide transporting ATPase, EC 3.6.3.23, 3.A.1.5.-
   ATP [cytosol] + H2O [cytosol] + alagln [extracellular space] → H+ [cytosol] + ADP [cytosol] + Phosphate [cytosol] + alagln [cytosol]
   Genes: Tepidimicrobiaceae_MAG_05__testmultiplegenomes.RAST.CDS.1623 or Tepidimicrobiaceae_MAG_05__testmultiplegenomes.RAST.CDS.1339

55. Dipeptide transport via ABC system ala glu
   ATP [cytosol] + H2O [cytosol] + alaglu [extracellular space] → H+ [cytosol] + ADP [cytosol] + Phosphate [cytosol] + alaglu [cytosol]
   Genes: Tepidimicrobiaceae_MAG_05__testmultiplegenomes.RAST.CDS.1623 or Tepidimicrobiaceae_MAG_05__testmultiplegenomes.RAST.CDS.1339

56. oligopeptide transporting ATPase, EC 3.6.3.23, 3.A.1.5.-
   ATP [cytosol] + H2O [cytosol] + L-alanylglycine [extracellular space] → H+ [cytosol] + ADP [cytosol] + Phosphate [cytosol] + L-alanylglycine [cytosol]
   Genes: Tepidimicrobiaceae_MAG_05__testmultiplegenomes.RAST.CDS.1623 or Tepidimicrobiaceae_MAG_05__testmultiplegenomes.RAST.CDS.1339

57. oligopeptide transporting ATPase, EC 3.6.3.23, 3.A.1.5.-
   ATP [cytosol] + H2O [cytosol] + L alaninylhistidine [extracellular space] → H+ [cytosol] + ADP [cytosol] + Phosphate [cytosol] + L alaninylhistidine [cytosol]
   Genes: Tepidimicrobiaceae_MAG_05__testmultiplegenomes.RAST.CDS.1623 or Tepidimicrobiaceae_MAG_05__testmultiplegenomes.RAST.CDS.1339

58. oligopeptide transporting ATPase, EC 3.6.3.23, 3.A.1.5.-
   ATP [cytosol] + H2O [cytosol] + L alaninylleucine [extracellular space] → H+ [cytosol] + ADP [cytosol] + Phosphate [cytosol] + L alaninylleucine [cytosol]
   Genes: Tepidimicrobiaceae_MAG_05__testmultiplegenomes.RAST.CDS.1623 or Tepidimicrobiaceae_MAG_05__testmultiplegenomes.RAST.CDS.1339

59. Dipeptide transport via ABC system ala thr
   ATP [cytosol] + H2O [cytosol] + L alaninylthreonine [extracellular space] → H+ [cytosol] + ADP [cytosol] + Phosphate [cytosol] + L alaninylthreonine [cytosol]
   Genes: Tepidimicrobiaceae_MAG_05__testmultiplegenomes.RAST.CDS.1623 or Tepidimicrobiaceae_MAG_05__testmultiplegenomes.RAST.CDS.1339

60. Dipeptide transport via ABC system gly asn
   ATP [cytosol] + H2O [cytosol] + glyasn [extracellular space] → H+ [cytosol] + ADP [cytosol] + Phosphate [cytosol] + glyasn [cytosol]
   Genes: Tepidimicrobiaceae_MAG_05__testmultiplegenomes.RAST.CDS.1623 or Tepidimicrobiaceae_MAG_05__testmultiplegenomes.RAST.CDS.1339

61. oligopeptide transporting ATPase, EC 3.6.3.23, 3.A.1.5.-
   ATP [cytosol] + H2O [cytosol] + L glycinylglutamine [extracellular space] → H+ [cytosol] + ADP [cytosol] + Phosphate [cytosol] + L glycinylglutamine [cytosol]
   Genes: Tepidimicrobiaceae_MAG_05__testmultiplegenomes.RAST.CDS.1623 or Tepidimicrobiaceae_MAG_05__testmultiplegenomes.RAST.CDS.1339

62. Transport of dicarboxylates extracellular, EC 2.A.56.-.-
   Fumarate [extracellular space] + H+ [extracellular space] ⇌ H+ [cytosol] + Fumarate [cytosol]
   Genes: Tepidimicrobiaceae_MAG_05__testmultiplegenomes.RAST.CDS.556

63. Glycine betaine transport via proton symport reversible, EC 2.A.1.6.-
   Glycine betaine [extracellular space] + H+ [extracellular space] ⇌ H+ [cytosol] + Glycine betaine [cytosol]
   Genes: Tepidimicrobiaceae_MAG_05__testmultiplegenomes.RAST.CDS.1730

64. L lactate reversible transport via proton symport
   H+ [cytosol] + L-Lactate [cytosol] → H+ [extracellular space] + L-Lactate [extracellular space]
   Genes: unknown gene

65. D malate transport in via proton symport
   H+ [extracellular space] + D-Malate [extracellular space] ⇌ H+ [cytosol] + D-Malate [cytosol]
   Genes: Tepidimicrobiaceae_MAG_05__testmultiplegenomes.RAST.CDS.556

66. L methionine S oxide transport via ABC system
   ATP [cytosol] + H2O [cytosol] + L-Methionine Sulfoxide [extracellular space] → H+ [cytosol] + ADP [cytosol] + Phosphate [cytosol] + L-Methionine Sulfoxide [cytosol]
   Genes: Tepidimicrobiaceae_MAG_05__testmultiplegenomes.RAST.CDS.2029 and Tepidimicrobiaceae_MAG_05__testmultiplegenomes.RAST.CDS.2030

67. L methionine R oxide transport via ABC system
   ATP [cytosol] + H2O [cytosol] + L-methionine-R-sulfoxide [extracellular space] → H+ [cytosol] + ADP [cytosol] + Phosphate [cytosol] + L-methionine-R-sulfoxide [cytosol]
   Genes: Tepidimicrobiaceae_MAG_05__testmultiplegenomes.RAST.CDS.2029 and Tepidimicrobiaceae_MAG_05__testmultiplegenomes.RAST.CDS.2030

68. TRANS RXNBWI 115637cemaizeexpPRO
   H+ [extracellular space] + L-Proline [extracellular space] ⇌ H+ [cytosol] + L-Proline [cytosol]
   Genes: unknown gene

69. riboflavin transport in via proton symport
   H+ [extracellular space] + Riboflavin [extracellular space] ⇌ H+ [cytosol] + Riboflavin [cytosol]
   Genes: Tepidimicrobiaceae_MAG_05__testmultiplegenomes.RAST.CDS.913

70. sulfate transport in via proton symport, EC 2.A.53.-.-
   H+ [extracellular space] + Sulfate [extracellular space] → H+ [cytosol] + Sulfate [cytosol]
   Genes: unknown gene

71. Transport of succinate extracellular, EC 2.A.56.-.-
   H+ [extracellular space] + Succinate [extracellular space] ⇌ H+ [cytosol] + Succinate [cytosol]
   Genes: Tepidimicrobiaceae_MAG_05__testmultiplegenomes.RAST.CDS.556

72. TRANS RXNBWI 115637cemaizeexpTRP, EC 2.A.3.1.-
   H+ [extracellular space] + L-Tryptophan [extracellular space] ⇌ H+ [cytosol] + L-Tryptophan [cytosol]
   Genes: unknown gene

73. 1 2 diacylglycerol transport via flipping periplasm to cytoplasm n C18 0
   1,2-Diacyl-sn-glycerol (dioctadecanoyl, n-C18:0) [extracellular space] → 1,2-Diacyl-sn-glycerol (dioctadecanoyl, n-C18:0) [cytosol]
   Genes: unknown gene

74. Adenosylcobalamin transport via ABC system periplasm, EC 3.6.3.33
   ATP [cytosol] + H2O [cytosol] + Adenosylcobalamin [extracellular space] → H+ [cytosol] + ADP [cytosol] + Phosphate [cytosol] + Adenosylcobalamin [cytosol]
   Genes: Tepidimicrobiaceae_MAG_05__testmultiplegenomes.RAST.CDS.469 or Tepidimicrobiaceae_MAG_05__testmultiplegenomes.RAST.CDS.470

75. D alanyl D alanine DalaDala transport via ABC system periplasm, EC 3.6.3.23
   ATP [cytosol] + H2O [cytosol] + D-Alanyl-D-alanine [extracellular space] → H+ [cytosol] + ADP [cytosol] + Phosphate [cytosol] + D-Alanyl-D-alanine [cytosol]
   Genes: Tepidimicrobiaceae_MAG_05__testmultiplegenomes.RAST.CDS.1339

76. ABC 5 RXNcp, EC 3.6.3.33
   ATP [cytosol] + H2O [cytosol] + Cob(I)alamin [extracellular space] → H+ [cytosol] + ADP [cytosol] + Phosphate [cytosol] + Cob(I)alamin [cytosol]
   Genes: Tepidimicrobiaceae_MAG_05__testmultiplegenomes.RAST.CDS.470 or Tepidimicrobiaceae_MAG_05__testmultiplegenomes.RAST.CDS.469

77. Chlorideproton antiport
   H+ [cytosol] + 2 Chloride [extracellular space] → H+ [extracellular space] + 2 Chloride [cytosol]
   Genes: unknown gene

78. cobalt Co plus 2 transport out via proton antiport periplasm
   H+ [cytosol] + Co2+ [extracellular space] → H+ [extracellular space] + Co2+ [cytosol]
   Genes: unknown gene

79. M diaminopimelic acid ABC transport periplasm, EC 7.4.2.-
   ATP [cytosol] + H2O [cytosol] + 26dap_M [extracellular space] → H+ [cytosol] + ADP [cytosol] + Phosphate [cytosol] + 26dap_M [cytosol]
   Genes: unknown gene

80. iron II transport via diffusion extracellular to periplasm
   Fe2+ [cytosol] ⇌ Fe2+ [extracellular space]
   Genes: Tepidimicrobiaceae_MAG_05__testmultiplegenomes.RAST.CDS.598

81. GTP transport via diffusion extracellular to periplasm
   GTP [extracellular space] → GTP [cytosol]
   Genes: unknown gene

82. hydrogen transport via diffusion extracellular to periplasm
   Hydrogen [cytosol] ⇌ Hydrogen [extracellular space]
   Genes: unknown gene

83. Mercury Hg plus 2 ABC transporter periplasm
   ATP [cytosol] + H2O [cytosol] + Mercury charged 2 [cytosol] → H+ [cytosol] + ADP [cytosol] + Phosphate [cytosol] + Mercury charged 2 [extracellular space]
   Genes: Tepidimicrobiaceae_MAG_05__testmultiplegenomes.RAST.CDS.596

84. Mg2 plus importing ATPase, EC 3.6.3.2, 7.2.2.m
   ATP [cytosol] + H2O [cytosol] + Magnesium [extracellular space] → H+ [cytosol] + ADP [cytosol] + Phosphate [cytosol] + Magnesium [cytosol]
   Genes: unknown gene

85. Nitrate reductase Menaquinol 8 periplasm
   2 H+ [cytosol] + Menaquinol 8 [cytosol] + Nitrate [cytosol] → H2O [cytosol] + 2 H+ [extracellular space] + Nitrite [cytosol] + Menaquinone 8 [cytosol]
   Genes: Tepidimicrobiaceae_MAG_05__testmultiplegenomes.RAST.CDS.98

86. Thiamine transporter
   H+ [extracellular space] + Thiamin [extracellular space] ⇌ H+ [cytosol] + Thiamin [cytosol]
   Genes: unknown gene

87. TRANS RXNBWI 115637cemaizeexpGLN
   L-Glutamine [extracellular space] + H+ [extracellular space] ⇌ H+ [cytosol] + L-Glutamine [cytosol]
   Genes: unknown gene

88. TRANS RXNAVI 26378cebrachyexpTTP
   DTTP [extracellular space] → DTTP [cytosol]
   Genes: unknown gene

89. TRANS RXNBWI 115637cemaizeexpCYS
   L-Cysteine [extracellular space] + H+ [extracellular space] ⇌ H+ [cytosol] + L-Cysteine [cytosol]
   Genes: unknown gene

90. S adenosylmethionine permease SAM3
   S-Adenosyl-L-methionine [extracellular space] + H+ [extracellular space] ⇌ H+ [cytosol] + S-Adenosyl-L-methionine [cytosol]
   Genes: unknown gene

91. Lead Pb plus 2 ABC transporter
   ATP [cytosol] + H2O [cytosol] + Pb [cytosol] → H+ [cytosol] + ADP [cytosol] + Phosphate [cytosol] + Pb [extracellular space]
   Genes: Tepidimicrobiaceae_MAG_05__testmultiplegenomes.RAST.CDS.596

92. Methane Transport
   Methane [extracellular space] ⇌ Methane [cytosol]
   Genes: unknown gene

93. Methanol diffusion
   Methanol [extracellular space] ⇌ Methanol [cytosol]
   Genes: unknown gene

94. L arabinose transport via ABC system
   ATP [cytosol] + H2O [cytosol] + D Arabinose [extracellular space] → H+ [cytosol] + ADP [cytosol] + Phosphate [cytosol] + D Arabinose [cytosol]
   Genes: unknown gene

95. phosphate ABC transporter permease protein
   H+ [cytosol] + Diphosphate [cytosol] → H+ [extracellular space] + Diphosphate [extracellular space]
   Genes: unknown gene

96. Pyridoxal transport
   Pyridoxal [extracellular space] ⇌ Pyridoxal [cytosol]
   Genes: unknown gene

97. Gly Cys ABC transporters, EC 3.A.1.5.-
   ATP [cytosol] + H2O [cytosol] + glycys [extracellular space] → H+ [cytosol] + ADP [cytosol] + Phosphate [cytosol] + glycys [cytosol]
   Genes: (Tepidimicrobiaceae_MAG_05__testmultiplegenomes.RAST.CDS.26 or Tepidimicrobiaceae_MAG_05__testmultiplegenomes.RAST.CDS.770 or Tepidimicrobiaceae_MAG_05__testmultiplegenomes.RAST.CDS.660 or Tepidimicrobiaceae_MAG_05__testmultiplegenomes.RAST.CDS.213) or Tepidimicrobiaceae_MAG_05__testmultiplegenomes.RAST.CDS.1623 or Tepidimicrobiaceae_MAG_05__testmultiplegenomes.RAST.CDS.1339 or (Tepidimicrobiaceae_MAG_05__testmultiplegenomes.RAST.CDS.214 or Tepidimicrobiaceae_MAG_05__testmultiplegenomes.RAST.CDS.25 or Tepidimicrobiaceae_MAG_05__testmultiplegenomes.RAST.CDS.1815 or Tepidimicrobiaceae_MAG_05__testmultiplegenomes.RAST.CDS.661)

98. Gly Leu ABC transporters, EC 3.A.1.5.-
   ATP [cytosol] + H2O [cytosol] + Glycylleucine [extracellular space] → H+ [cytosol] + ADP [cytosol] + Phosphate [cytosol] + Glycylleucine [cytosol]
   Genes: Tepidimicrobiaceae_MAG_05__testmultiplegenomes.RAST.CDS.1623 or Tepidimicrobiaceae_MAG_05__testmultiplegenomes.RAST.CDS.1339

99. Gly Phe ABC transporters, EC 3.A.1.5.-
   ATP [cytosol] + H2O [cytosol] + Glycylphenylalanine [extracellular space] → H+ [cytosol] + ADP [cytosol] + Phosphate [cytosol] + Glycylphenylalanine [cytosol]
   Genes: Tepidimicrobiaceae_MAG_05__testmultiplegenomes.RAST.CDS.1623 or Tepidimicrobiaceae_MAG_05__testmultiplegenomes.RAST.CDS.1339

100. Gly Try ABC transporters, EC 3.A.1.5.-
   ATP [cytosol] + H2O [cytosol] + glytyr [extracellular space] → H+ [cytosol] + ADP [cytosol] + Phosphate [cytosol] + glytyr [cytosol]
   Genes: Tepidimicrobiaceae_MAG_05__testmultiplegenomes.RAST.CDS.1623 or Tepidimicrobiaceae_MAG_05__testmultiplegenomes.RAST.CDS.1339

101. NADP transporter
   NADP+ [extracellular space] → NADP+ [cytosol]
   Genes: unknown gene

102. Nitrate reductase cytochrome c type 2 protons translocated
   3 H+ [extracellular space] + Nitrate [cytosol] + cytcr [cytosol] → H2O [cytosol] + Nitrite [cytosol] + cytcox [cytosol]
   Genes: Tepidimicrobiaceae_MAG_05__testmultiplegenomes.RAST.CDS.98

103. spermidine transport via ABC system, EC 3.6.3.31
   ATP [cytosol] + H2O [cytosol] + Spermidine [extracellular space] → H+ [cytosol] + ADP [cytosol] + Phosphate [cytosol] + Spermidine [cytosol]
   Genes: Tepidimicrobiaceae_MAG_05__testmultiplegenomes.RAST.CDS.90 or Tepidimicrobiaceae_MAG_05__testmultiplegenomes.RAST.CDS.91 or Tepidimicrobiaceae_MAG_05__testmultiplegenomes.RAST.CDS.88 or Tepidimicrobiaceae_MAG_05__testmultiplegenomes.RAST.CDS.89

104. spermidine transport in via proton antiport
   H+ [extracellular space] + Spermidine [cytosol] ⇌ H+ [cytosol] + Spermidine [extracellular space]
   Genes: unknown gene

105. TRANS RXN 187ce, EC 1.A.1.-.-
   Potassium [cytosol] → Potassium [extracellular space]
   Genes: Tepidimicrobiaceae_MAG_05__testmultiplegenomes.RAST.CDS.1720

106. TRANS RXN 3ce, EC 2.A.37.-.-
   H+ [extracellular space] + Potassium [extracellular space] ⇌ H+ [cytosol] + Potassium [cytosol]
   Genes: Tepidimicrobiaceae_MAG_05__testmultiplegenomes.RAST.CDS.737 or Tepidimicrobiaceae_MAG_05__testmultiplegenomes.RAST.CDS.736

107. TRANS RXNBWI 115637cemaizeexpGLT
   H+ [cytosol] + L-Glutamate [cytosol] → L-Glutamate [extracellular space] + H+ [extracellular space]
   Genes: Tepidimicrobiaceae_MAG_05__testmultiplegenomes.RAST.CDS.574

108. Na plus glutamate symport
   L-Glutamate [extracellular space] + Sodium [extracellular space] ⇌ L-Glutamate [cytosol] + Sodium [cytosol]
   Genes: Tepidimicrobiaceae_MAG_05__testmultiplegenomes.RAST.CDS.1220 or Tepidimicrobiaceae_MAG_05__testmultiplegenomes.RAST.CDS.574

109. Copper transporting ATPase, EC 3.6.3.-, 3.6.3.4, 3.A.3.-.-
   ATP [cytosol] + H2O [cytosol] + Copper [cytosol] → H+ [cytosol] + ADP [cytosol] + Phosphate [cytosol] + Copper [extracellular space]
   Genes: Tepidimicrobiaceae_MAG_05__testmultiplegenomes.RAST.CDS.596 or Tepidimicrobiaceae_MAG_05__testmultiplegenomes.RAST.CDS.2007

110. Copper transport via ABC system
   ATP [cytosol] + H2O [cytosol] + Copper [extracellular space] → H+ [cytosol] + ADP [cytosol] + Phosphate [cytosol] + Copper [cytosol]
   Genes: Tepidimicrobiaceae_MAG_05__testmultiplegenomes.RAST.CDS.2007 or Tepidimicrobiaceae_MAG_05__testmultiplegenomes.RAST.CDS.596

111. TRANS RXNBWI 115637cemaizeexpGLY, EC 2.A.3.1.-
   H+ [cytosol] + Glycine [cytosol] → Glycine [extracellular space] + H+ [extracellular space]
   Genes: unknown gene

112. glycine transport in via sodium symport periplasm
   Glycine [extracellular space] + Sodium [extracellular space] ⇌ Glycine [cytosol] + Sodium [cytosol]
   Genes: Tepidimicrobiaceae_MAG_05__testmultiplegenomes.RAST.CDS.693

Genes: Tepidimicrobiaceae_MAG_05__testmultiplegenomes.RAST.CDS.817, Tepidimicrobiaceae_MAG_05__testmultiplegenomes.RAST.CDS.818, Tepidimicrobiaceae_MAG_05__testmultiplegenomes.RAST.CDS.820, Tepidimicrobiaceae_MAG_05__testmultiplegenomes.RAST.CDS.742, Tepidimicrobiaceae_MAG_05__testmultiplegenomes.RAST.CDS.838, Tepidimicrobiaceae_MAG_05__testmultiplegenomes.RAST.CDS.741, Tepidimicrobiaceae_MAG_05__testmultiplegenomes.RAST.CDS.819, Tepidimicrobiaceae_MAG_05__testmultiplegenomes.RAST.CDS.165, Tepidimicrobiaceae_MAG_05__testmultiplegenomes.RAST.CDS.167, Tepidimicrobiaceae_MAG_05__testmultiplegenomes.RAST.CDS.166, Tepidimicrobiaceae_MAG_05__testmultiplegenomes.RAST.CDS.168, Tepidimicrobiaceae_MAG_05__testmultiplegenomes.RAST.CDS.85, Tepidimicrobiaceae_MAG_05__testmultiplegenomes.RAST.CDS.84, Tepidimicrobiaceae_MAG_05__testmultiplegenomes.RAST.CDS.83, Tepidimicrobiaceae_MAG_05__testmultiplegenomes.RAST.CDS.1335, Tepidimicrobiaceae_MAG_05__testmultiplegenomes.RAST.CDS.90, Tepidimicrobiaceae_MAG_05__testmultiplegenomes.RAST.CDS.91, Tepidimicrobiaceae_MAG_05__testmultiplegenomes.RAST.CDS.88, Tepidimicrobiaceae_MAG_05__testmultiplegenomes.RAST.CDS.89, Tepidimicrobiaceae_MAG_05__testmultiplegenomes.RAST.CDS.211, Tepidimicrobiaceae_MAG_05__testmultiplegenomes.RAST.CDS.2030, Tepidimicrobiaceae_MAG_05__testmultiplegenomes.RAST.CDS.2029, Tepidimicrobiaceae_MAG_05__testmultiplegenomes.RAST.CDS.470, Tepidimicrobiaceae_MAG_05__testmultiplegenomes.RAST.CDS.469, Tepidimicrobiaceae_MAG_05__testmultiplegenomes.RAST.CDS.1878, Tepidimicrobiaceae_MAG_05__testmultiplegenomes.RAST.CDS.1673, Tepidimicrobiaceae_MAG_05__testmultiplegenomes.RAST.CDS.1720, Tepidimicrobiaceae_MAG_05__testmultiplegenomes.RAST.CDS.846, Tepidimicrobiaceae_MAG_05__testmultiplegenomes.RAST.CDS.547, Tepidimicrobiaceae_MAG_05__testmultiplegenomes.RAST.CDS.386, Tepidimicrobiaceae_MAG_05__testmultiplegenomes.RAST.CDS.1154, Tepidimicrobiaceae_MAG_05__testmultiplegenomes.RAST.CDS.467, Tepidimicrobiaceae_MAG_05__testmultiplegenomes.RAST.CDS.1291, Tepidimicrobiaceae_MAG_05__testmultiplegenomes.RAST.CDS.2147, Tepidimicrobiaceae_MAG_05__testmultiplegenomes.RAST.CDS.574, Tepidimicrobiaceae_MAG_05__testmultiplegenomes.RAST.CDS.2031, Tepidimicrobiaceae_MAG_05__testmultiplegenomes.RAST.CDS.840, Tepidimicrobiaceae_MAG_05__testmultiplegenomes.RAST.CDS.1821, Tepidimicrobiaceae_MAG_05__testmultiplegenomes.RAST.CDS.1220, Tepidimicrobiaceae_MAG_05__testmultiplegenomes.RAST.CDS.2024, Tepidimicrobiaceae_MAG_05__testmultiplegenomes.RAST.CDS.1380, Tepidimicrobiaceae_MAG_05__testmultiplegenomes.RAST.CDS.1730, Tepidimicrobiaceae_MAG_05__testmultiplegenomes.RAST.CDS.596, Tepidimicrobiaceae_MAG_05__testmultiplegenomes.RAST.CDS.1778, Tepidimicrobiaceae_MAG_05__testmultiplegenomes.RAST.CDS.1779, Tepidimicrobiaceae_MAG_05__testmultiplegenomes.RAST.CDS.2007, Tepidimicrobiaceae_MAG_05__testmultiplegenomes.RAST.CDS.1623, Tepidimicrobiaceae_MAG_05__testmultiplegenomes.RAST.CDS.1339, Tepidimicrobiaceae_MAG_05__testmultiplegenomes.RAST.CDS.556, Tepidimicrobiaceae_MAG_05__testmultiplegenomes.RAST.CDS.737, Tepidimicrobiaceae_MAG_05__testmultiplegenomes.RAST.CDS.736, Tepidimicrobiaceae_MAG_05__testmultiplegenomes.RAST.CDS.913, Tepidimicrobiaceae_MAG_05__testmultiplegenomes.RAST.CDS.2153, Tepidimicrobiaceae_MAG_05__testmultiplegenomes.RAST.CDS.728, Tepidimicrobiaceae_MAG_05__testmultiplegenomes.RAST.CDS.598, Tepidimicrobiaceae_MAG_05__testmultiplegenomes.RAST.CDS.693, Tepidimicrobiaceae_MAG_05__testmultiplegenomes.RAST.CDS.98, Tepidimicrobiaceae_MAG_05__testmultiplegenomes.RAST.CDS.26, Tepidimicrobiaceae_MAG_05__testmultiplegenomes.RAST.CDS.770, Tepidimicrobiaceae_MAG_05__testmultiplegenomes.RAST.CDS.660, Tepidimicrobiaceae_MAG_05__testmultiplegenomes.RAST.CDS.213, Tepidimicrobiaceae_MAG_05__testmultiplegenomes.RAST.CDS.214, Tepidimicrobiaceae_MAG_05__testmultiplegenomes.RAST.CDS.25, Tepidimicrobiaceae_MAG_05__testmultiplegenomes.RAST.CDS.1815, Tepidimicrobiaceae_MAG_05__testmultiplegenomes.RAST.CDS.661

Subsystem: Transport